One subsystem of SRR9222356.asm1 (Gibbons-Lab/2021_microbiome_course_data), a genome-scale metabolic model of an organism or community that the file does not name: 3 reactions and 1 gene.
The model file names no subsystems; reactions are grouped by the subsystem or pathway that their identifiers have in BiGG, VMH, KEGG or MetaCyc, so a group may be only a fragment of its pathway.

- 2,5-diketo-D-gluconate + H+ + NADPH => 2-Dehydro-D-gluconate + NADP+ in the cytosol. 2 5 diketo D gluconate reductase, encoded by k79_119_176.
- 2 5 Dioxopentanoate + H2O + NADP+ <=> 2-Oxoglutarate + 2 H+ + NADPH in the cytosol. Ketoglutarate semialdehyde dehydrogenase, no gene assigned.
- D-Glucuronate + H2O + NAD+ <=> D-Glucarate + 2 H+ + NADH in the cytosol. Glucoronate dehydrogenase, no gene assigned.

Subsystem: Alternate Carbon, Ascorbate and Aldarate Metabolism